MAG9 (Sahak212/metabolic_models): oleate beta-oxidation
Organism: an organism or community that the file does not name
33 reactions and 1 gene.

1. Butanoate:CoA ligase (AMP-forming), EC 6.2.1.2, 6.2.1.3
   ATP + CoA + Butyrate → PPi + H+ + AMP + Butyryl-CoA  (cytosol)
   Genes: contig_201_pilon_pilon_773560_771998
   KEGG R01176; MetaNetX MNXR106852

2. Palmitate:CoA ligase (AMP-forming), EC 6.2.1.2, 6.2.1.3
   ATP + CoA + Palmitate → PPi + H+ + AMP + Palmitoyl-CoA  (cytosol)
   Genes: contig_201_pilon_pilon_773560_771998
   KEGG R01280; MetaNetX MNXR99153

3. FACOAL140(ISO), EC 6.2.1.2, 6.2.1.3
   ATP + CoA + fa1 → PPi + AMP + fa1coa  (cytosol)
   Genes: contig_201_pilon_pilon_773560_771998

4. FACOAL150(anteiso), EC 6.2.1.2, 6.2.1.3
   ATP + CoA + fa4 → PPi + AMP + fa4coa  (cytosol)
   Genes: contig_201_pilon_pilon_773560_771998

5. FACOAL150(ISO), EC 6.2.1.2, 6.2.1.3
   ATP + CoA + fa3 → PPi + AMP + fa3coa  (cytosol)
   Genes: contig_201_pilon_pilon_773560_771998

6. FACOAL160(ISO), EC 6.2.1.2, 6.2.1.3
   ATP + CoA + fa6 → PPi + AMP + fa6coa  (cytosol)
   Genes: contig_201_pilon_pilon_773560_771998

7. FACOAL170(anteiso), EC 6.2.1.2, 6.2.1.3
   ATP + CoA + fa12 → PPi + AMP + fa12coa  (cytosol)
   Genes: contig_201_pilon_pilon_773560_771998

8. FACOAL170(ISO), EC 6.2.1.2, 6.2.1.3
   ATP + CoA + fa11 → PPi + AMP + fa11coa  (cytosol)
   Genes: contig_201_pilon_pilon_773560_771998

9. acyl-coenzyme A ligase, EC 6.2.1.2, 6.2.1.3
   ATP + CoA + Myristic acid → PPi + H+ + AMP + Myristoyl-CoA  (cytosol)
   Genes: contig_201_pilon_pilon_773560_771998

10. fatty-acid-CoA ligase (decanoate transport via vectoral Co-A coupling), EC 6.2.1.2, 6.2.1.3
   ATP [cytosol] + CoA [cytosol] + H+ [extracellular space] + Decanoate [extracellular space] → PPi [cytosol] + 2 H+ [cytosol] + AMP [cytosol] + Decanoyl-CoA [cytosol]
   Genes: contig_201_pilon_pilon_773560_771998

11. fatty-acid-CoA ligase (dodecanoate transport via vectoral Co-A coupling), EC 6.2.1.2, 6.2.1.3
   ATP [cytosol] + CoA [cytosol] + H+ [extracellular space] + ddca [extracellular space] → PPi [cytosol] + 2 H+ [cytosol] + AMP [cytosol] + Lauroyl-CoA [cytosol]
   Genes: contig_201_pilon_pilon_773560_771998

12. fatty-acid-CoA ligase (tetradecanoate transport via vectoral Co-A coupling), EC 6.2.1.2, 6.2.1.3
   ATP [cytosol] + CoA [cytosol] + H+ [extracellular space] + Myristic acid [extracellular space] → PPi [cytosol] + 2 H+ [cytosol] + AMP [cytosol] + Myristoyl-CoA [cytosol]
   Genes: contig_201_pilon_pilon_773560_771998

13. fatty-acid-CoA ligase (tetradecenoate transport via vectoral Co-A coupling), EC 6.2.1.2, 6.2.1.3
   ATP [cytosol] + CoA [cytosol] + H+ [extracellular space] + tetradecenoate [extracellular space] → PPi [cytosol] + H+ [cytosol] + AMP [cytosol] + Tetradecenoyl-CoA [cytosol]
   Genes: contig_201_pilon_pilon_773560_771998

14. fatty-acid-CoA ligase (hexadecanoate transport via vectoral Co-A coupling), EC 6.2.1.2, 6.2.1.3
   ATP [cytosol] + CoA [cytosol] + H+ [extracellular space] + Palmitate [extracellular space] → PPi [cytosol] + 2 H+ [cytosol] + AMP [cytosol] + Palmitoyl-CoA [cytosol]
   Genes: contig_201_pilon_pilon_773560_771998

15. fatty-acid-CoA ligase (hexadecenoate transport via vectoral Co-A coupling), EC 6.2.1.2, 6.2.1.3
   ATP [cytosol] + CoA [cytosol] + H+ [extracellular space] + hexadecenoate [extracellular space] → PPi [cytosol] + H+ [cytosol] + AMP [cytosol] + Hexadecenoyl-CoA [cytosol]
   Genes: contig_201_pilon_pilon_773560_771998

16. fatty-acid-CoA ligase (octadecanoate transport via vectoral Co-A coupling), EC 6.2.1.2, 6.2.1.3
   ATP [cytosol] + CoA [cytosol] + H+ [extracellular space] + ocdca [extracellular space] → PPi [cytosol] + 2 H+ [cytosol] + AMP [cytosol] + strcoa [cytosol]
   Genes: contig_201_pilon_pilon_773560_771998

17. fatty-acid-CoA ligase (octadecenoate transport via vectoral Co-A coupling), EC 6.2.1.2, 6.2.1.3
   ATP [cytosol] + CoA [cytosol] + H+ [extracellular space] + octadecenoate [extracellular space] → PPi [cytosol] + H+ [cytosol] + AMP [cytosol] + Octadecenoyl-CoA [cytosol]
   Genes: contig_201_pilon_pilon_773560_771998

18. fatty-acid-CoA ligase (hexanoate transport via vectoral Co-A coupling), EC 6.2.1.2, 6.2.1.3
   ATP [cytosol] + CoA [cytosol] + H+ [extracellular space] + Hexanoate [extracellular space] → PPi [cytosol] + 2 H+ [cytosol] + AMP [cytosol] + Hexanoyl-CoA [cytosol]
   Genes: contig_201_pilon_pilon_773560_771998

19. fatty-acid-CoA ligase (octanoate transport via vectoral Co-A coupling), EC 6.2.1.2, 6.2.1.3
   ATP [cytosol] + CoA [cytosol] + H+ [extracellular space] + octanoate [extracellular space] → PPi [cytosol] + 2 H+ [cytosol] + AMP [cytosol] + Octanoyl-CoA [cytosol]
   Genes: contig_201_pilon_pilon_773560_771998

20. octanoyl-CoA ligase, EC 6.2.1.2, 6.2.1.3
   ATP + CoA + octanoate → PPi + H+ + AMP + Octanoyl-CoA  (cytosol)
   Genes: contig_201_pilon_pilon_773560_771998
   MetaNetX MNXR99205

21. fatty-acid--CoA ligase (octadecynoate), EC 6.2.1.2, 6.2.1.3
   ATP + CoA + octadecynoate → PPi + AMP + Octadecynoyl-CoA  (cytosol)
   Genes: contig_201_pilon_pilon_773560_771998

22. acyl-coenzyme A ligase, EC 6.2.1.2, 6.2.1.3
   ATP + CoA + ocdca → PPi + H+ + AMP + strcoa  (cytosol)
   Genes: contig_201_pilon_pilon_773560_771998
   MetaNetX MNXR99164

23. acyl-coenzyme A ligase, EC 6.2.1.2, 6.2.1.3
   ATP + CoA + ddca → PPi + H+ + AMP + Lauroyl-CoA  (cytosol)
   Genes: contig_201_pilon_pilon_773560_771998
   MetaNetX MNXR120051

24. fatty-acid--CoA ligase (decanoate), peroxisomal, EC 6.2.1.2, 6.2.1.3
   ATP + CoA + Decanoate → PPi + H+ + AMP + Decanoyl-CoA  (cytosol)
   Genes: contig_201_pilon_pilon_773560_771998
   MetaNetX MNXR118203

25. fatty-acid--CoA ligase (Iso-C16:1), EC 6.2.1.2, 6.2.1.3
   ATP + CoA + Fatty acid (Iso-C16:1) ⇌ PPi + H+ + AMP + Iso-C16:1 CoA  (cytosol)
   Genes: contig_201_pilon_pilon_773560_771998

26. fatty-acid--CoA ligase (anteiso-C17:1), EC 6.2.1.2, 6.2.1.3
   ATP + CoA + Fatty acid (Anteiso-C17:1) ⇌ PPi + H+ + AMP + Anteiso-C17:1 CoA  (cytosol)
   Genes: contig_201_pilon_pilon_773560_771998

27. fatty-acid--CoA ligase (Iso-C17:1), EC 6.2.1.2, 6.2.1.3
   ATP + CoA + Fatty acid (Iso-C17:1) ⇌ PPi + H+ + AMP + Iso-C17:1 CoA  (cytosol)
   Genes: contig_201_pilon_pilon_773560_771998

28. fatty-acid--CoA ligase (Iso-C14:0), EC 6.2.1.2, 6.2.1.3
   ATP + CoA + fa1 → PPi + AMP + Iso-C14:0 CoA  (cytosol)
   Genes: contig_201_pilon_pilon_773560_771998

29. fatty-acid--CoA ligase (anteiso-C15:0), EC 6.2.1.2, 6.2.1.3
   ATP + CoA + fa4 → PPi + AMP + Anteiso-C15:0 CoA  (cytosol)
   Genes: contig_201_pilon_pilon_773560_771998

30. fatty-acid--CoA ligase (Iso-C15:0), EC 6.2.1.2, 6.2.1.3
   ATP + CoA + fa3 → PPi + AMP + Iso-C15:0 CoA  (cytosol)
   Genes: contig_201_pilon_pilon_773560_771998

31. fatty-acid--CoA ligase (Iso-C16:0), EC 6.2.1.2, 6.2.1.3
   ATP + CoA + fa6 → PPi + AMP + Iso-C16:0 CoA  (cytosol)
   Genes: contig_201_pilon_pilon_773560_771998

32. fatty-acid--CoA ligase (Iso-C17:0), EC 6.2.1.2, 6.2.1.3
   ATP + CoA + fa11 → PPi + AMP + Iso-C17:0 CoA  (cytosol)
   Genes: contig_201_pilon_pilon_773560_771998

33. acyl coa transferase (c18:1(c9)), EC 6.2.1.2, 6.2.1.3
   ATP + CoA + Oleate → PPi + H+ + AMP + cis-octadec-9-enoyl-coa  (cytosol)
   Genes: contig_201_pilon_pilon_773560_771998
   MetaNetX MNXR122919